Nucleotide interconversion in Escherichia coli KTE72
Subsystem of AGORA2 Escherichia coli KTE72, a genome-scale metabolic model of Escherichia coli KTE72, version 2.01. It holds 86 reactions and 76 genes.

reaction | equation | compartment | EC | gene rule | PMID
23PDE2: 2,3-Cyclic UMP 3-nucleotidohydrolase | 2,3-cyclic UMP(1-) + H2O -> 3-UMP(2-) + H+ | cytosol | 3.1.4.16 | A1UG_RS21310 | -
23PDE4: 2,3-Cyclic CMP 3-nucleotidohydrolase | 2,3-Cyclic CMP + H2O -> 3-cmp + H+ | cytosol | 3.1.4.16 | A1UG_RS21310 | -
23PDE7: 2,3-Cyclic AMP 3-nucleotidohydrolase | 2,3-Cyclic AMP + H2O -> 3-AMP(2-) + H+ | cytosol | 3.1.4.16 | A1UG_RS21310 | -
23PDE9: 2,3-Cyclic GMP 3-nucleotidohydrolase | 2,3-Cyclic GMP + H2O -> 3-GMP + H+ | cytosol | 3.1.4.16 | A1UG_RS21310 | -
ADK1: Adenylate Kinase | AMP + ATP <-> 2 ADP | cytosol | 2.7.4.3 | 1182679.3.573_17.peg | -
ADK3: Adentylate Kinase (GTP) | AMP + GTP <-> ADP + GDP | cytosol | 2.7.4.10, 2.7.4.4 | 1182679.3.573_17.peg | -
ADNCYC: Adenylate Cyclase | ATP -> 3,5-cyclic AMP(1-) + Diphosphate | cytosol | 4.6.1.1 | (A1UG_RS04630 or A1UG_RS00945 or WP_000281691.1) or (WP_000281691.1 or A1UG_RS00945 or A1UG_RS04630) | -
PDE1: 3, 5-Cyclic-Nucleotide Phosphodiesterase | 3,5-cyclic AMP(1-) + H2O -> AMP + H+ | cytosol | 3.1.4.17, 3.1.4.53 | A1UG_RS04740 | -
ADPRDP: ADPribose Diphosphatase | ADPribose + H2O -> AMP + 2 H+ + alpha-D-Ribose 5-phosphate | cytosol | 3.6.1.13 | WP_000917117.1 or A1UG_RS04730 | -
AMPN: AMP nucleosidase | AMP + H2O -> Adenine + alpha-D-Ribose 5-phosphate | cytosol | 3.2.2.4 | A1UG_RS11195 or WP_001060232.1 | -
ADD: adenine deaminase | Adenine + H2O + H+ -> Hypoxanthine + Ammonium | cytosol | 3.5.4.2 | A1UG_RS01585 or WP_001065685.1 | -
HXAND: hypoxanthine dehydrogenase | H2O + Hypoxanthine + NAD+ -> H+ + NADH + Xanthine | cytosol | 1.17.1.4 | A1UG_RS05750 or A1UG_RS05745 or A1UG_RS05740 | -
PUNP7: Purine-Nucleoside Phosphorylase (Xanthosine) | phosphate + xanthosine <-> alpha-D-Ribose 1-phosphate + Xanthine | cytosol | 2.4.2.-, 2.4.2.1 | A1UG_RS24020 or A1UG_RS08745 or (WP_000224879.1 or WP_000283878.1) | -
PUNP1: Purine-Nucleoside Phosphorylase (Adenosine) | Adenosine + phosphate <-> Adenine + alpha-D-Ribose 1-phosphate | cytosol | 2.4.2.1 | A1UG_RS24020 or A1UG_RS08745 or (WP_000224879.1 or WP_000283878.1) | -
AP4AH: Ap4A hydrolase | P(1),P(4)-bis(5-adenosyl) tetraphosphate(4-) + H2O -> 2 ADP + 2 H+ | cytosol | 3.6.1.41 | A1UG_RS23680 | -
BPNT: 3, 5-Bisphosphate Nucleotidase | H2O + adenosine 3,5-bismonophosphate(4-) -> AMP + phosphate | cytosol | 3.1.3.7, 3.1.3.97 | A1UG_RS21305 | -
CNNH: 3,5-Cyclic-nucleotide 5-nucleotidohydrolase | 3,5-Cyclic nucleotide + H2O <-> Nucleoside 5-phosphate | cytosol | - | A1UG_RS04740 | -
CYTDK1: ATPcytidine 5-Phosphotransferase | ATP + Cytidine -> ADP + CMP + H+ | cytosol | 2.7.1.213, 2.7.1.48 | A1UG_RS10510 or WP_001295424.1 or (A1UG_RS06095 or WP_001350149.1) | -
CYTDK2: cytidine kinase (GTP) | Cytidine + GTP -> CMP + GDP + H+ | cytosol | 2.7.1.213, 2.7.1.48 | A1UG_RS10510 or WP_001295424.1 or (A1UG_RS06095 or WP_001350149.1) | -
CYTK1: Cytidylate Kinase (CMP) | ATP + CMP <-> ADP + CDP | cytosol | 2.7.4.14, 2.7.4.25 | A1UG_RS16775 or WP_000125016.1 | -
ADK5: adenylate kinase (CTP) | AMP + CTP <-> ADP + CDP | cytosol | - | 1182679.3.573_17.peg | -
NDPK3: Nucleoside-Diphosphate Kinase (ATP:CDP) | ATP + CDP <-> ADP + CTP | cytosol | 2.7.4.6 | A1UG_RS08045 or WP_000963841.1 | -
DCTPD2: dCTP deaminase | CTP + H2O + H+ -> Ammonium + UTP | cytosol | 3.5.4.13 | A1UG_RS10515 or WP_001234767.1 | -
CTPS1: CTP Synthase (NH3) | ATP + Ammonium + UTP -> ADP + CTP + 2 H+ + phosphate | cytosol | 6.3.4.2 | A1UG_RS06210 or (WP_000207680.1 or A1UG_RS04095) | -
RNTR3: ribonucleoside-triphosphate reductase (CTP) | CTP + Reduced thioredoxin -> dCTP + H2O + Oxidized thioredoxin | cytosol | 1.17.4.2 | A1UG_RS21210 | -
ADK8: adenylate kinase (dCTP) | AMP + dCTP <-> ADP + dCDP | cytosol | - | 1182679.3.573_17.peg | -
CYTK2: Cytidylate Kinase (dCMP) | ATP + dCMP <-> ADP + dCDP | cytosol | 2.7.4.13, 2.7.4.14, 2.7.4.25 | WP_000125016.1 or A1UG_RS16775 | -
NDPK7: Nucleoside-Diphosphate Kinase (ATP:dCDP) | ATP + dCDP <-> ADP + dCTP | cytosol | 2.7.4.6 | A1UG_RS08045 or WP_000963841.1 | -
DCTPD: dCTP deaminase | dCTP + H2O + H+ -> dUTP + Ammonium | cytosol | 3.5.4.13 | A1UG_RS10515 or WP_001234767.1 | -
ADK11: adenylate kinase (dUTP) | AMP + dUTP <-> ADP + dUDP | cytosol | - | 1182679.3.573_17.peg | -
NDPK6: Nucleoside-Diphosphate Kinase (ATP:dUDP) | ATP + dUDP <-> ADP + dUTP | cytosol | 2.7.4.6 | A1UG_RS08045 or WP_000963841.1 | -
URIDK3: ATP:dUMP Phosphotransferase | ATP + dUMP <-> ADP + dUDP | cytosol | 3.2.1.18 | A1UG_RS21925 or WP_001295237.1 or A1UG_RS01720 | -
CYTDK4: UTPcytidine 5-phosphotransferase | Cytidine + UTP -> CMP + H+ + UDP | cytosol | 2.7.1.48 | A1UG_RS10510 or WP_001295424.1 or (WP_001350149.1 or A1UG_RS06095) | -
NDPK2: Nucleoside-Diphosphate Kinase (ATP:UDP) | ATP + UDP <-> ADP + UTP | cytosol | 2.7.4.6 | 1182679.3.2832_16.peg | -
RNTR4: ribonucleoside-triphosphate reductase (UTP) | Reduced thioredoxin + UTP -> dUTP + H2O + Oxidized thioredoxin | cytosol | 1.17.4.2 | A1UG_RS21210 | -
UTPATPT: Uridine triphosphate:AMP phosphotransferase | AMP + UTP <-> ADP + UDP | cytosol | 2.7.4.10 | 1182679.3.573_17.peg | -
RNDR3: Ribonucleoside-Diphosphate Reductase (CDP) | CDP + Reduced thioredoxin -> dCDP + H2O + Oxidized thioredoxin | cytosol | 1.17.4.1 | A1UG_RS09710 or (A1UG_RS06735 and A1UG_RS06725 and A1UG_RS06730) or A1UG_RS09715 | -
DGK1: Deoxyguanylate Kinase (dGMP:ATP) | ATP + dGMP <-> ADP + dGDP | cytosol | 2.7.4.12, 2.7.4.13, 2.7.4.8 | (WP_001295237.1 or A1UG_RS01720 or A1UG_RS21925) or (A1UG_RS21925 or WP_001295237.1 or A1UG_RS01720) | -
ADK9: adenylate kinase (dGTP) | AMP + dGTP <-> ADP + dGDP | cytosol | - | 1182679.3.573_17.peg | -
NDPK5: Nucleoside-Diphosphate Kinase (ATP:dGDP) | ATP + dGDP <-> ADP + dGTP | cytosol | 2.7.4.6 | A1UG_RS08045 or WP_000963841.1 | -
NTPTP1: Nucleoside triphosphate tripolyhydrolase | dGTP + H2O -> Deoxyguanosine + triphosphate(5-) | cytosol | 3.1.5.1 | WP_000057086.1 | -
ADK2: adenylate kinase (Inorganic triphosphate) | AMP + triphosphate(5-) <-> ADP + Diphosphate | cytosol | 2.7.4.3 | A1UG_RS18665 or WP_001220233.1 | -
DURIK1: Deoxyuridine Kinase (ATP:Deoxyuridine) | ATP + Deoxyuridine -> ADP + dUMP + H+ | cytosol | 2.7.1.145, 2.7.1.21 | (A1UG_RS14565 or WP_000068076.1) or WP_001173653.1 | -
TMDS: Thymidylate Synthase | dUMP + 5,10-Methylenetetrahydrofolate -> 7,8-Dihydrofolate + dTMP | cytosol | 2.1.1.45 | 1182679.3.3296_20.peg | -
DTMPK: DTMP Kinase | ATP + dTMP -> ADP + dTDP | cytosol | 2.7.4.12, 2.7.4.13, 2.7.4.9 | A1UG_RS15450 or WP_001257002.1 | -
ADK10: adenylate kinase (dTTP) | AMP + dTTP <-> ADP + dTDP | cytosol | - | 1182679.3.573_17.peg | -
NDPK4: Nucleoside-Diphosphate Kinase (ATP:dTDP) | ATP + dTDP <-> ADP + dTTP | cytosol | 2.7.4.6 | A1UG_RS08045 or WP_000963841.1 | -
DURIPP: Deoxyuridine Phosphorylase | Deoxyuridine + phosphate <-> 2-Deoxy-D-ribose 1-phosphate + uracil | cytosol | 2.4.2.1, 2.4.2.2, 2.4.2.3, 2.4.2.4 | A1UG_RS24020 or (WP_000224879.1 or WP_000283878.1) | -
GTPDPDP: guanosine-5-triphosphate,3-diphosphate diphosphatase | Guanosine 3-diphosphate 5-triphosphate + H2O -> H+ + phosphate + Guanosine 3,5-bis(diphosphate) | cytosol | 3.6.1.40 | WP_001314257.1 or A1UG_RS01085 | -
PPGPPDP: guanosine-3,5-bis(diphosphate) 3-diphosphatase | H2O + Guanosine 3,5-bis(diphosphate) -> GDP + Diphosphate | cytosol | 3.1.7.2 | A1UG_RS01710 or A1UG_RS06190 | -
INSH: Inosine hydrolase | H2O + Inosine -> Hypoxanthine + D-ribose | cytosol | 3.2.2.8 | A1UG_RS10075 or A1UG_RS23790 | -
NDPK1: Nucleoside-Diphosphate Kinase (ATP:GDP) | ATP + GDP <-> ADP + GTP | cytosol | 2.7.4.6 | A1UG_RS08045 or WP_000963841.1 | -
NDPK10: Nucleoside-Diphosphate Kinase (ATP:DIDP) | ATP + dIDP <-> ADP + dITP(4-) | cytosol | 2.7.4.6 | WP_000963841.1 | -
NPPH: ATP:nucleoside-phosphate phosphotransferase | ATP + Nucleoside phosphate <-> ADP + Nucleoside diphosphate | cytosol | - | A1UG_RS21925 or A1UG_RS01720 or WP_001295237.1 | -
NTD6: 5-Nucleotidase (dAMP) | dAMP(2-) + H2O -> 2-deoxyadenosine + phosphate | cytosol | 3.1.3.5, 3.1.3.89 | A1UG_RS00165 or A1UG_RS00175 or A1UG_RS18635 or A1UG_RS00180 | -
DADA: Deoxyadenosine Deaminase | 2-deoxyadenosine + H2O + H+ -> Deoxyinosine + Ammonium | cytosol | 3.5.4.4 | WP_000567504.1 or A1UG_RS13075 | -
NTD7: 5-Nucleotidase (AMP) | AMP + H2O -> Adenosine + phosphate | cytosol | 3.1.3.5 | A1UG_RS18635 or A1UG_RS00175 or A1UG_RS00165 or A1UG_RS00180 | -
ADNK1: Adenosine Kinase | Adenosine + ATP -> ADP + AMP + H+ | cytosol | 2.7.1.20, 2.7.1.74 | A1UG_RS23425 or WP_001269520.1 | -
NTD8: 5-Nucleotidase (dGMP) | dGMP + H2O -> Deoxyguanosine + phosphate | cytosol | 3.1.3.5, 3.1.3.89 | A1UG_RS00180 or A1UG_RS18635 or A1UG_RS00165 or A1UG_RS00175 | -
PDE4: 3, 5-Cyclic-Nucleotide Phosphodiesterase | 3,5-cyclic GMP(1-) + H2O -> GMP + H+ | cytosol | 3.1.4.17, 3.1.4.35 | A1UG_RS04740 | -
GK1: Guanylate Kinase (GMP:ATP) | ATP + GMP <-> ADP + GDP | cytosol | 2.7.4.8 | (WP_001295237.1 or A1UG_RS01720 or A1UG_RS21925) or (WP_001295237.1 or A1UG_RS01720 or A1UG_RS21925) | -
GK2: guanylate kinase (GMPdATP) | dATP + GMP <-> dADP + GDP | cytosol | 2.7.4.8 | A1UG_RS01720 or WP_001295237.1 or A1UG_RS21925 | -
ADK7: adenylate kinase (dATP) | AMP + dATP <-> ADP + dADP | cytosol | - | 1182679.3.573_17.peg | -
NDPK8: Nucleoside-Diphosphate Kinase (ATP:dADP) | ATP + dADP <-> ADP + dATP | cytosol | 2.7.4.6 | A1UG_RS08045 or WP_000963841.1 | -
r0345: ATP:AMP Phosphotransferase Ec:2.7.4.11 | ATP + dAMP(2-) <-> ADP + dADP | cytosol | 2.7.4.11 | WP_001220233.1 or A1UG_RS18665 | -
GMPR: GMP Reductase | GMP + 2 H+ + NADPH -> IMP + NADP+ + Ammonium | cytosol | 1.7.1.7 | 1182679.3.161.peg | -
ADSS: Adenylosuccinate Synthase | L-aspartate + GTP + IMP -> N6-(1,2-Dicarboxyethyl)-AMP + GDP + 2 H+ + phosphate | cytosol | 6.3.4.4 | 1182679.3.4797.peg | -
IMPD: IMP Dehydrogenase | H2O + IMP + NAD+ -> H+ + NADH + Xanthosine 5-phosphate | cytosol | 1.1.1.205 | 1182679.3.2818_19.peg | -
GMPS2: GMP Synthase | ATP + L-glutamine + H2O + Xanthosine 5-phosphate -> AMP + L-glutamate + GMP + 2 H+ + Diphosphate | cytosol | 6.3.5.2 | 1182679.3.2819_17.peg | -
NTD9: 5-Nucleotidase (GMP) | GMP + H2O -> Guanosine + phosphate | cytosol | 3.1.3.5 | A1UG_RS00165 or A1UG_RS00175 or A1UG_RS18635 or A1UG_RS00180 | -
GNNUC: Guanosine ribohydrolase | Guanosine + H2O -> Guanine + D-ribose | cytosol | 3.2.2.1 | A1UG_RS10075 or A1UG_RS23790 | -
GSNK: guanosine kinase | ATP + Guanosine -> ADP + GMP + H+ | cytosol | 2.7.1.73 | A1UG_RS18650 | -
r1384: Guanosine Aminohydrolase | Guanosine + H2O + H+ <-> Ammonium + xanthosine | cytosol | 3.5.4.15 | A1UG_RS10725 | -
XTSNH: Xanthosine hydrolase | H2O + xanthosine -> D-ribose + Xanthine | cytosol | 3.2.2.8 | A1UG_RS23790 or A1UG_RS10075 | -
NTD10: 5-Nucleotidase (XMP) | H2O + Xanthosine 5-phosphate -> phosphate + xanthosine | cytosol | 3.1.3.5 | A1UG_RS00180 or A1UG_RS18635 or A1UG_RS00165 or A1UG_RS00175 | -
RNDR1: Ribonucleoside-Diphosphate Reductase (ADP) | ADP + Reduced thioredoxin -> dADP + H2O + Oxidized thioredoxin | cytosol | 1.17.4.1 | A1UG_RS09710 or (A1UG_RS06725 and A1UG_RS06735 and A1UG_RS06730) or A1UG_RS09715 | -
RNDR2: Ribonucleoside-Diphosphate Reductase (GDP) | GDP + Reduced thioredoxin -> dGDP + H2O + Oxidized thioredoxin | cytosol | 1.17.4.1 | A1UG_RS09710 or (A1UG_RS06730 and A1UG_RS06725 and A1UG_RS06735) or A1UG_RS09715 | -
RNDR4: Ribonucleoside-Diphosphate Reductase (UDP) | Reduced thioredoxin + UDP -> dUDP + H2O + Oxidized thioredoxin | cytosol | 1.17.4.1 | A1UG_RS09710 or (A1UG_RS06730 and A1UG_RS06725 and A1UG_RS06735) or A1UG_RS09715 | -
RNTR1: ribonucleoside-triphosphate reductase (ATP) | ATP + Reduced thioredoxin -> dATP + H2O + Oxidized thioredoxin | cytosol | 1.17.4.2 | A1UG_RS21210 | -
RNTR2: ribonucleoside-triphosphate reductase (GTP) | GTP + Reduced thioredoxin -> dGTP + H2O + Oxidized thioredoxin | cytosol | 1.17.4.2 | A1UG_RS21210 | -
SADT: Sulfate Adenylyltransferase | ATP + H+ + sulfate -> 5-adenylyl sulfate(2-) + Diphosphate | cytosol | 2.7.7.4 | 1182679.3.3191_9.peg or 1182679.3.3192_10.peg | -
ADSK: Adenylyl-Sulfate Kinase | 5-adenylyl sulfate(2-) + ATP -> ADP + H+ + Phosphoadenosine phosphosulfate | cytosol | 2.7.1.25 | 1182679.3.3190.peg | -
TMDK1: Thymidine Kinase (ATP:Thymidine) | ATP + Thymidine -> ADP + dTMP + H+ | cytosol | 2.7.1.145, 2.7.1.21 | (WP_000068076.1 or A1UG_RS14565) or WP_001173653.1 | -
UMPK: UMP Kinase | ATP + UMP <-> ADP + UDP | cytosol | 2.7.4.14, 2.7.4.22, 2.7.4.4 | (WP_001220233.1 or A1UG_RS18665) or (A1UG_RS01720 or WP_001295237.1 or A1UG_RS21925) | -
CYTDK3: ITPcytidine 5-phosphotransferase | Cytidine + ITP(3-) -> CMP + H+ + IDP(3-) | cytosol | 2.7.4.14 | (A1UG_RS16775 or WP_000125016.1) or (A1UG_RS06095 or WP_001350149.1) | -
NDPK9: Nucleoside-Diphosphate Kinase (ATP:IDP) | ATP + IDP(3-) <-> ADP + ITP(3-) | cytosol | 2.7.4.6 | A1UG_RS08045 or WP_000963841.1 | -